A KEGG organism pathway
Organism: Escherichia coli O18:K1:H7 UTI89 (UPEC) (Prokaryotes > Bacteria > Enterobacteria > Escherichia)
Projected from a reference pathway through KEGG orthologs, so not all of it need apply to this organism.

Reaction sequence 1:
1) Ascorbate => L-Ascorbate 6-phosphate. Protein N(pi)-phospho-L-histidine + Ascorbate <=> Protein histidine + L-Ascorbate 6-phosphate (R07671, EC 2.7.1.194). Catalysed by ascorbate PTS system EIIA or EIIAB component: sgaA (UTI89_C4795); ascorbate PTS system EIIB component: sgaB (UTI89_C4794); ascorbate PTS system EIIC component: sgaT (UTI89_C4793).
2) L-Ascorbate 6-phosphate => 3-Dehydro-L-gulonate 6-phosphate. L-Ascorbate 6-phosphate + H2O <=> 3-Dehydro-L-gulonate 6-phosphate (R07677, EC 3.1.1.-). Catalysed by L-ascorbate 6-phosphate lactonase: yjfR (UTI89_C4792).
3) 3-Dehydro-L-gulonate 6-phosphate => L-Xylulose 5-phosphate. 3-Dehydro-L-gulonate 6-phosphate + H+ <=> L-Xylulose 5-phosphate + CO2 (R07125, EC 4.1.1.85). Catalysed by 3-dehydro-L-gulonate-6-phosphate decarboxylase: sgbH (UTI89_C4125), sgaH (UTI89_C4796).
4) L-Xylulose 5-phosphate => L-Ribulose 5-phosphate. L-Ribulose 5-phosphate <=> L-Xylulose 5-phosphate (R03244, EC 5.1.3.22). Catalysed by L-ribulose-5-phosphate 3-epimerase: sgbU (UTI89_C4126), sgaU (UTI89_C4797).
5) L-Ribulose 5-phosphate <=> D-Xylulose 5-phosphate (R05850, EC 5.1.3.4). Catalysed by L-ribulose-5-phosphate 4-epimerase: araD (UTI89_C0066), sgbE (UTI89_C4127), sgaE (UTI89_C4798).

Further reactions:
UDP-glucose => UDP-glucuronate. UDP-glucose + H2O + 2 NAD+ <=> UDP-glucuronate + 2 NADH + 2 H+ (R00286, EC 1.1.1.22). Catalysed by UDPglucose 6-dehydrogenase: ugd (UTI89_C2301).
beta-D-Glucuronoside => D-Glucuronate. H2O + beta-D-Glucuronoside <=> D-Glucuronate + Alcohol (R01478, EC 3.2.1.31). Catalysed by beta-glucuronidase: uidA (UTI89_C1805).
D-Glucarate <=> 5-Dehydro-4-deoxy-D-glucarate. D-Glucarate <=> 5-Dehydro-4-deoxy-D-glucarate + H2O (R02752, EC 4.2.1.40). Catalysed by glucarate dehydratase: gudD (UTI89_C3157).
5-Dehydro-4-deoxy-D-glucarate <=> 2-Hydroxy-3-oxopropanoate + Pyruvate. 5-Dehydro-4-deoxy-D-glucarate <=> Pyruvate + 2-Hydroxy-3-oxopropanoate (R02754, EC 4.1.2.20). Catalysed by 2-dehydro-3-deoxyglucarate aldolase: yhaF (UTI89_C3557).
2-Hydroxy-3-oxopropanoate + Pyruvate <=> 2-Dehydro-3-deoxy-D-glucarate (R03277, EC 4.1.2.20). Catalysed by 2-dehydro-3-deoxyglucarate aldolase: yhaF.
D-Glucarate <=> 2-Dehydro-3-deoxy-D-glucarate. D-Glucarate <=> 2-Dehydro-3-deoxy-D-glucarate + H2O (R08056, EC 4.2.1.40). Catalysed by glucarate dehydratase: gudD.
L-Galactonate => D-Tagaturonate. L-Galactonate + NAD+ <=> D-Tagaturonate + NADH + H+ (R12146, EC 1.1.1.414). Catalysed by L-galactonate 5-dehydrogenase: UTI89_C5064.
3-Dehydro-L-gulonate <=> (4R,5S)-4,5,6-Trihydroxy-2,3-dioxohexanoate. 3-Dehydro-L-gulonate + NAD+ <=> (4R,5S)-4,5,6-Trihydroxy-2,3-dioxohexanoate + NADH + H+ (R02637, EC 1.1.1.130). Catalysed by 3-dehydro-L-gulonate 2-dehydrogenase: yiaK (UTI89_C4117).
3-Dehydro-L-gulonate <=> (4R,5S)-4,5,6-Trihydroxy-2,3-dioxohexanoate. 3-Dehydro-L-gulonate + NADP+ <=> (4R,5S)-4,5,6-Trihydroxy-2,3-dioxohexanoate + NADPH + H+ (R02639, EC 1.1.1.130). Catalysed by 3-dehydro-L-gulonate 2-dehydrogenase: yiaK.
D-Galactarate <=> 5-Dehydro-4-deoxy-D-glucarate. D-Galactarate <=> 5-Dehydro-4-deoxy-D-glucarate + H2O (R05608, EC 4.2.1.42). Catalysed by galactarate dehydratase: garD (UTI89_C3559).
3-Dehydro-L-gulonate => 3-Dehydro-L-gulonate 6-phosphate. 3-Dehydro-L-gulonate + ATP <=> 3-Dehydro-L-gulonate 6-phosphate + ADP (R07127, EC 2.7.1.53). Catalysed by L-xylulokinase: lyxK (UTI89_C4124).

Compounds on the reference map, across all species:
Pyruvate; 2-Oxoglutarate; UDP-glucose; Ascorbate; GDP-mannose; myo-Inositol; UDP-glucuronate; D-Glucuronate; D-Xylulose 5-phosphate; L-Arabinose; D-Galacturonate; 2,5-Dioxopentanoate; L-Arabinonate; 3-Dehydro-L-gulonate; 5-Dehydro-4-deoxy-D-glucarate; 2-Dehydro-3-deoxy-L-arabinonate; L-Gulonate; D-Glucarate; D-Galactarate; L-Gulono-1,4-lactone; Monodehydroascorbate; L-Ribulose 5-phosphate; L-Arabinono-1,4-lactone; L-Galactono-1,4-lactone; 2-Hydroxy-3-oxopropanoate; Threonate; L-Galactose; GDP-L-galactose; D-Glucuronolactone; 3-Dehydro-L-threonate; L-xylo-Hexulonolactone; L-Xylulose 5-phosphate; 2-Dehydro-3-deoxy-D-glucarate; (4R,5S)-4,5,6-Trihydroxy-2,3-dioxohexanoate; D-Glucuronate 1-phosphate; L-Xylonate; L-Lyxonate; Dehydroascorbate; 3-Dehydro-L-gulonate 6-phosphate; L-Gulose; L-Gulose 1-phosphate; GDP-L-gulose; beta-L-Galactose 1-phosphate; L-Galactonate; L-Ascorbate 6-phosphate; D-Galactaro-1,5-lactone; D-Galactaro-1,4-lactone

This pathway is Ascorbate and aldarate metabolism - Escherichia coli O18:K1:H7 UTI89 (UPEC).
KEGG pathway eci00053
Class: Metabolism > Carbohydrate metabolism

Modules complete in this genome:
Ascorbate degradation, ascorbate => D-xylulose-5P (M00550)
